A KEGG organism pathway
Organism: Erwinia amylovora CFBP1430 (Prokaryotes > Bacteria > Enterobacteria > Erwinia)
Genes are placed on KEGG's reference pathway by orthology. The organism may not use every step.

Reactions
  1-Hydroxymethylnaphthalene => 1-Naphthaldehyde. 1-Hydroxymethylnaphthalene + NAD+ <=> 1-Naphthaldehyde + NADH + H+ (R06917, EC 1.1.1.1). Catalysed by S-(hydroxymethyl)glutathione dehydrogenase / alcohol dehydrogenase: adhC1 (EAMY_2294); acetaldehyde dehydrogenase / alcohol dehydrogenase: adhE3 (EAMY_1942); alcohol dehydrogenase, propanol-preferring: adhP (EAMY_1054).
  (2-Naphthyl)methanol => 2-Naphthaldehyde. (2-Naphthyl)methanol + NAD+ <=> 2-Naphthaldehyde + NADH + H+ (R06927, EC 1.1.1.1). Catalysed by S-(hydroxymethyl)glutathione dehydrogenase / alcohol dehydrogenase: adhC1; acetaldehyde dehydrogenase / alcohol dehydrogenase: adhE3; alcohol dehydrogenase, propanol-preferring: adhP.

The pathway described above: Naphthalene degradation - Erwinia amylovora CFBP1430
KEGG pathway eam00626
Class: Metabolism > Xenobiotics biodegradation and metabolism
